One subsystem of blankName (saracardoso/Metabolic_Models), a genome-scale metabolic model of Homo sapiens: 37 reactions and 46 genes.

1. MAR04239, EC 1.2.4.2
   2-oxoadipate + CoA + NAD+ => CO2 + glutaryl-CoA + NADH  (mitochondria)
   Genes: DLD and OGDH and DLST
   Evidence: PMID 10676873
   Rhea 30796, 30795; KEGG R01933; MetaNetX MNXR94818

2. Acyl Coenzyme A Dehydrogenase for Glutaryl Coenzyme A, Forming Trans-Delta-2-Glutaryl Coenzyme A
   FAD + glutaryl-CoA => FADH2 + Trans-Delta-2-Glutaryl Coenzyme A  (mitochondria)
   Evidence: PMID 16573641, 18348873, 16111821

3. Acyl Coenzyme A Dehydrogenase for Glutaryl Coenzyme A, Forming 3-Hydroxy-Glutaryl Coenzyme A
   H2O + Trans-Delta-2-Glutaryl Coenzyme A => 3-Hydroxy-Glutaryl Coenzyme A  (mitochondria)
   Evidence: PMID 16573641, 18348873, 16111821

4. Formation of 3-Hydroxy-Glutarate
   H2O + 3-Hydroxy-Glutaryl Coenzyme A => CoA + H+ + 3-Hydroxy-Glutarate  (mitochondria)
   Evidence: PMID 16573641, 18348873, 16111821

5. Formation of Glutaconyl Coenzyme A
   FAD + glutaryl-CoA => FADH2 + Glutaconyl Coenzyme A  (mitochondria)
   Evidence: PMID 16573641, 18348873, 16111821, 15922108 Closed in the default model.

6. Formation of Glutaconic Acid
   H2O + Glutaconyl Coenzyme A => CoA + H+ + Glutaconate  (mitochondria)
   Evidence: PMID 16573641, 18348873, 16111821, 15922108 Closed in the default model.

7. MAR04596, EC 2.6.1.39
   2-oxoadipate + glutamate <=> AKG + L-2-aminoadipate  (cytosol)
   Genes: AADAT
   Evidence: PMID 8087205
   KEGG R01939; MetaNetX MNXR95160

8. MAR06979, EC 1.14.11.8
   AKG + N6,N6,N6-trimethyl-L-lysine + O2 => 3-hydroxy-N6,N6,N6-trimethyl-L-lysine + CO2 + succinate  (cytosol)
   Genes: TMLHE
   KEGG R03451; MetaNetX MNXR108181

9. MAR06980, EC 2.1.2.1
   3-hydroxy-N6,N6,N6-trimethyl-L-lysine + H+ => 4-trimethylammoniobutanal + glycine  (cytosol)
   Genes: SHMT2
   MetaNetX MNXR100143

10. MAR06981, EC 1.2.1.47
   4-trimethylammoniobutanal + H2O + NAD+ => gamma-butyrobetaine + 2 H+ + NADH  (cytosol)
   Genes: ALDH9A1
   KEGG R03283; MetaNetX MNXR108074

11. MAR06982, EC 1.4.11.1
   AKG + gamma-butyrobetaine + O2 => CO2 + L-carnitine + succinate  (cytosol)
   Genes: BBOX1
   KEGG R02397; MetaNetX MNXR96215 Closed in the default model.

12. MAR04599, EC 1.2.4.2
   2-oxoadipate + H+ + lipoamide => CO2 + S-glutaryldihydrolipoamide  (mitochondria)
   Genes: OGDH or DHTKD1 or OGDHL
   Evidence: PMID 10676873
   KEGG R01940; MetaNetX MNXR102246, MNXR107241

13. MAR06415, EC 2.3.1.61
   CoA + S-glutaryldihydrolipoamide => dihydrolipoamide + glutaryl-CoA  (mitochondria)
   Genes: DLST
   Evidence: PMID 9620315
   KEGG R02571; MetaNetX MNXR100213, MNXR107586

14. MAR04740, EC 1.14.17.1
   1-piperideine-6-carboxylate + H+ + H2O => 2-aminoadipate 6-semialdehyde  (cytosol)
   Evidence: PMID 3443096, 3443096, 7759508, 7759508, 9763470, 3443096, 7759508, 3443096, 9763470, 7759508, 3443096, 9763470, 7759508, 9763470, 3443096, 9763470, 7759508, 3443096, 3443096, 9763470, 7759508, 9763470, 7759508, 3443096, 9763470, 7759508, 3443096, 9763470, 7759508, 9763470
   KEGG R02317; MetaNetX MNXR95152 Closed in the default model.

15. MAR04737, EC 1.2.1.31
   2-aminoadipate 6-semialdehyde + H2O + NAD+ => 2 H+ + L-2-aminoadipate + NADH  (cytosol)
   Genes: ALDH7A1
   Evidence: PMID 2160277
   KEGG R03102; MetaNetX MNXR95158

16. MAR08017
   H2O + lysine + O2 => 6-amino-2-oxohexanoate + H+ + H2O2 + NH3  (peroxisome)
   KEGG R00447; MetaNetX MNXR101262

17. MAR08018
   6-amino-2-oxohexanoate => delta1-piperideine-2-carboxylate + H2O  (peroxisome)
   KEGG R04175; MetaNetX MNXR95853

18. MAR08019
   delta1-piperideine-2-carboxylate + H+ + NADH => L-pipecolate + NAD+  (peroxisome)
   KEGG R02201; MetaNetX MNXR94712

19. MAR08021, EC 1.5.3.1, 1.5.3.7
   L-pipecolate + O2 => 1-piperideine-6-carboxylate + H+ + H2O2  (peroxisome)
   Genes: PIPOX
   KEGG R02204; MetaNetX MNXR101132 Closed in the default model.

20. MAR08025, EC 2.1.1.43
   [protein]-L-lysine + SAM => H+ + histone-N6-methyl-L-lysine + SAH  (nucleus)
   Genes: (KMT2C and KMT2B) or (KMT2C and KMT2D) or KMT2E or SETD1A or SUV39H1 or DOT1L or EZH2 or EZH1 or NSD2 or KMT5B or ASH1L or KMT2A or KMT5C or SETDB2 or SETD1B or SETDB1 or SETD7 or NSD3 or SUV39H2 or NSD1 or SETMAR or EHMT1 or SETD2 or KMT5A or EHMT2
   MetaNetX MNXR101259

21. MAR08026, EC 2.1.1.43
   histone-N6-methyl-L-lysine + SAM => [protein]-N6,N6-dimethyl-L-lysine + H+ + SAH  (nucleus)
   Genes: (KMT2C and KMT2B) or (KMT2C and KMT2D) or KMT2E or SETD1A or SUV39H1 or DOT1L or EZH2 or EZH1 or NSD2 or KMT5B or ASH1L or KMT2A or KMT5C or SETDB2 or SETD1B or SETDB1 or SETD7 or NSD3 or SUV39H2 or NSD1 or SETMAR or EHMT1 or SETD2 or KMT5A or EHMT2
   MetaNetX MNXR101260

22. MAR08027, EC 2.1.1.43
   [protein]-N6,N6-dimethyl-L-lysine + SAM => [protein]-N6,N6,N6-trimethyl-L-lysine + H+ + SAH  (nucleus)
   Genes: (KMT2C and KMT2B) or (KMT2C and KMT2D) or KMT2E or SETD1A or SUV39H1 or DOT1L or EZH2 or EZH1 or NSD2 or KMT5B or ASH1L or KMT2A or KMT5C or SETDB2 or SETD1B or SETDB1 or SETD7 or NSD3 or SUV39H2 or NSD1 or SETMAR or EHMT1 or SETD2 or KMT5A or EHMT2
   KEGG R04867; MetaNetX MNXR101261

23. MAR08029, EC 3.4.21.89, 3.4.-.-
   [protein]-N6,N6,N6-trimethyl-L-lysine + H2O => H+ + N6,N6,N6-trimethyl-L-lysine + [protein]  (endoplasmic reticulum)
   Genes: SPCS1 and SPCS2 and SPCS3 and SEC11A and SEC11C
   MetaNetX MNXR103039

24. Hydroxylation of 2-Oxoadipate, EC 1.1.1.172
   2-oxoadipate + H+ + NADH => NAD+ + 2-Hydroxyadipic Acid  (cytosol)
   Evidence: PMID 21962087 Closed in the default model.

25. Hydrolysis of Acetyl-Lysine, EC 3.5.1.17
   H2O + Acetyl-L-Lysine => acetate + lysine  (cytosol)
   Evidence: PMID 21962087 Closed in the default model.

26. MAR06974
   [protein] + lysine => [protein]-L-lysine + H2O  (cytosol)

27. MAR06975, EC 2.1.1.43
   [protein]-L-lysine + SAM => [protein]-N6-methyl-L-lysine + H+ + SAH  (cytosol)
   Genes: (KMT2C and KMT2B) or (KMT2C and KMT2D) or KMT2E or SETD1A or SUV39H1 or DOT1L or NSD2 or KMT5B or ASH1L or KMT2A or KMT5C or SETDB2 or SETD1B or SETDB1 or SETD7 or NSD3 or SUV39H2 or NSD1 or SETMAR or EHMT1 or SETD2 or KMT5A or SMYD3 or EHMT2
   KEGG R03875; MetaNetX MNXR108494

28. MAR06976, EC 2.1.1.43
   [protein]-N6-methyl-L-lysine + SAM => [protein]-N6,N6-dimethyl-L-lysine + H+ + SAH  (cytosol)
   Genes: (KMT2C and KMT2B) or (KMT2C and KMT2D) or KMT2E or SETD1A or SUV39H1 or DOT1L or NSD2 or KMT5B or ASH1L or KMT2A or KMT5C or SETDB2 or SETD1B or SETDB1 or SETD7 or NSD3 or SUV39H2 or NSD1 or SETMAR or EHMT1 or SETD2 or KMT5A or SMYD3 or EHMT2
   KEGG R04866; MetaNetX MNXR109175

29. MAR06977, EC 2.1.1.43
   [protein]-N6,N6-dimethyl-L-lysine + SAM => [protein]-N6,N6,N6-trimethyl-L-lysine + H+ + SAH  (cytosol)
   Genes: (KMT2C and KMT2B) or (KMT2C and KMT2D) or KMT2E or SETD1A or SUV39H1 or DOT1L or NSD2 or KMT5B or ASH1L or KMT2A or KMT5C or SETDB2 or SETD1B or SETDB1 or SETD7 or NSD3 or SUV39H2 or NSD1 or SETMAR or EHMT1 or SETD2 or KMT5A or SMYD3 or EHMT2
   KEGG R04867; MetaNetX MNXR109176

30. MAR06978, EC 3.4.21.89, 3.4.-.-
   [protein]-N6,N6,N6-trimethyl-L-lysine + H2O => [protein] + H+ + N6,N6,N6-trimethyl-L-lysine  (cytosol)
   Genes: SPCS1 and SPCS2 and SPCS3 and SEC11A and SEC11C
   KEGG R04313; MetaNetX MNXR108803

31. Formation of Homocitrulline, EC 2.1.3.8
   carbamoyl-phosphate + lysine <=> H+ + Pi + Homocitrulline  (cytosol)
   Evidence: PMID 21962087

32. Acetylation of Lysine
   acetyl-CoA + lysine => CoA + H+ + Acetyl-L-Lysine  (mitochondria)
   Evidence: PMID 21962087 Closed in the default model.

33. MAR04288, EC 1.5.1.8
   AKG + H+ + lysine + NADPH => H2O + NADP+ + saccharopine  (mitochondria)
   Genes: AASS
   KEGG R00716; MetaNetX MNXR104238 Closed in the default model.

34. MAR04667, EC 1.5.1.9
   H2O + NAD+ + saccharopine => 2-aminoadipate 6-semialdehyde + glutamate + H+ + NADH  (mitochondria)
   Genes: AASS or SCCPDH
   Evidence: PMID 235294, 4774398
   KEGG R02313; MetaNetX MNXR105347 Closed in the default model.

35. MAR04739, EC 1.2.1.31
   2-aminoadipate 6-semialdehyde + H2O + NAD+ => 2 H+ + L-2-aminoadipate + NADH  (mitochondria)
   Genes: ALDH7A1
   KEGG R03102; MetaNetX MNXR95158 Closed in the default model.

36. MAR04597, EC 2.6.1.39
   2-oxoadipate + glutamate => AKG + L-2-aminoadipate  (mitochondria)
   Genes: AADAT
   Evidence: PMID 8087205
   KEGG R01939; MetaNetX MNXR95160 Closed in the default model.

37. MAR04668, EC 1.5.1.10
   H2O + NADP+ + saccharopine => 2-aminoadipate 6-semialdehyde + glutamate + H+ + NADPH  (mitochondria)
   Genes: AASS
   Evidence: PMID 2117549
   KEGG R02315; MetaNetX MNXR104236 Closed in the default model.

Subsystem: Lysine metabolism